Path2Models BMID000000141653: Galactose metabolism
Organism: Caldisericum exile (strain DSM 21853 / NBRC 104410 / AZM16c01)
10 reactions and 7 genes.
The model assigns no subsystems; reactions are grouped by the KEGG pathway of their KEGG reaction, so a group may be only a fragment of its pathway. Arrows are two-way because the pipeline did not curate directions.

reaction | equation | compartment | EC | gene rule | PMID
MNXR14890_i: ATP:alpha-D-glucose 6-phosphotransferase | H(+) + alpha-D-glucose 6-phosphate(2-) + ADP <=> ATP + alpha-D-glucose | intracellular | 2.7.1.1, 2.7.1.2 | CSE_10060 | -
MNXR14892_i: alpha-D-Glucose 6-phosphate phosphohydrolase | H2O + alpha-D-glucose 6-phosphate(2-) <=> phosphate + alpha-D-glucose | intracellular | 3.1.3.9 | CSE_10060 | -
MNXR37123_i: UTP:alpha-D-glucose-1-phosphate uridylyltransferase | H(+) + diphosphate(3-) + UDP-D-glucose(2-) <=> H(+) + UTP (3-) + alpha-D-glucose 1-phosphate(2-) | intracellular | 2.7.7.9 | CSE_05480 | -
MNXR56013_i: UDP-glucose:alpha-D-galactose-1-phosphate uridylyltransferase | alpha-D-galactose 1-phosphate(2-) + UDP-D-glucose(2-) <=> alpha-D-glucose 1-phosphate(2-) + UDP-alpha-D-galactose | intracellular | 2.7.7.12 | CSE_09080 | -
MNXR55998_i: UDP-glucose 4-epimerase | UDP-D-glucose(2-) <=> UDP-alpha-D-galactose | intracellular | 5.1.3.2 | CSE_15250 | -
MNXR55540_i: UTP:alpha-D-galactose-1-phosphate uridylyltransferase | H(+) + diphosphate(3-) + UDP-alpha-D-galactose <=> H(+) + UTP (3-) + alpha-D-galactose 1-phosphate(2-) | intracellular | 2.7.7.10 | CSE_09080 | -
MNXR59464_i: UTP:D-Tagatose 6-phosphate 1-phosphotransferase | 2 H(+) + D-tagatose 1,6-bisphosphate + UDP <=> UTP (3-) + D-tagatofuranose 6-phosphate(2-) | intracellular | 2.7.1.11 | CSE_07990 or CSE_08000 or CSE_14840 | -
MNXR4173_i: ATP:D-tagatose-6-phosphate 1-phosphotransferase | H(+) + D-tagatose 1,6-bisphosphate + ADP <=> ATP + D-tagatofuranose 6-phosphate(2-) | intracellular | 2.7.1.11, 2.7.1.144, 2.7.1.145, 2.7.1.56 | CSE_07990 or CSE_08000 or CSE_14840 | -
MNXR59463_i: CTP:D-Tagatose 6-phosphate 1-phosphotransferase | 2 H(+) + D-tagatose 1,6-bisphosphate + CDP <=> CTP(3-) + D-tagatofuranose 6-phosphate(2-) | intracellular | 2.7.1.11 | CSE_07990 or CSE_08000 or CSE_14840 | -
MNXR59465_i: ITP:D-Tagatose 6-phosphate 1-phosphotransferase | 2 H(+) + D-tagatose 1,6-bisphosphate + IDP <=> ITP(3-) + D-tagatofuranose 6-phosphate(2-) | intracellular | 2.7.1.11 | CSE_07990 or CSE_08000 or CSE_14840 | -

Genes: CSE_10060, CSE_05480, CSE_07990, CSE_08000, CSE_14840, CSE_15250, CSE_09080